Brevibacterium_linens_Metacyc (JunGeng/Microbiota-D3): peptidoglycan biosynthesis III (mycobacteria)
Organism: Brevibacterium linens
5 reactions and 4 genes.

1. phospho-N-acetylmuramoyl-pentapeptide-transferase
   UDP-N-acetyl-alpha-D-muramoyl-L-alanyl-gamma-D-glutamyl-meso-2,6-diaminopimeloyl-D-alanyl-D-alanine + trans,octacis-decaprenyl phosphate => decaprenyl-diphospho-N-acetylmuramoyl-pentapeptide + UMP  (system)
   Genes: WP_039208360.1

2. UDP-N-acetylglucosamine--N-acetylmuramyl-(pentapeptide) pyrophosphoryl-decaprenol N-acetylglucosamine transferase, EC 2.4.1.227
   decaprenyl-diphospho-N-acetylmuramoyl-pentapeptide + UDP-N-acetyl-alpha-D-glucosamine => decaprenyl-pyrophosphoryl-(N-acetylglucosamine)-N-acetylmuramyl-(pentapeptide) + H+ + UDP  (system)
   Genes: WP_062861815.1

3. peptidoglycan glycosyltransferase
   2 decaprenyl-pyrophosphoryl-(N-acetylglucosamine)-N-acetylmuramyl-(pentapeptide) => mono-trans,octa-cis-decaprenyl diphosphate + a peptidoglycan dimer (mycobacteria) + H+  (system)
   Genes: WP_062861191.1

4. peptidoglycan transglycosylase/D,D transpeptidase
   2 a peptidoglycan dimer (mycobacteria) + 4 H2O => mono-trans,octa-cis-decaprenyl diphosphate + a peptidoglycan with D,D cross-links (mycobacteria) + 4 D-alanine + H+  (system)
   Genes: WP_062861191.1
   Evidence: PMID 11555614

5. peptidoglycan transglycosylase/L,D transpeptidase
   2 a peptidoglycan dimer (mycobacteria) + 4 H2O => mono-trans,octa-cis-decaprenyl diphosphate + a peptidoglycan with L,D cross-links (mycobacteria) + 4 D-alanine + H+  (system)
   Genes: WP_062862774.1